Intracellular source/sink in Pseudomonas aeruginosa PAO1
Subsystem of reference_database_700 (csiro/PLUM), a genome-scale metabolic model of Pseudomonas aeruginosa PAO1. It holds 5 reactions.
The model file names no subsystems; reactions are grouped by the subsystem or pathway that their identifiers have in BiGG, VMH, KEGG or MetaCyc, so a group may be only a fragment of its pathway.

Boundary reactions, cytosol, leaves the system: 5-Methylthioadenosine; Fatty acid 9-cis-retinol; Pyridoxine; L-Malate; Timnodonyl coenzyme A.